Lactobacillus salivarius strain L21 (Tjmoutinho/Lactobacillus): Anthocyanin biosynthesis
Organism: Ligilactobacillus salivarius
6 reactions and 1 gene.
The model file names no subsystems; reactions are grouped by the subsystem or pathway that their identifiers have in BiGG, VMH, KEGG or MetaCyc, so a group may be only a fragment of its pathway.

1. hydroxycinnamoyl-CoA:anthocyanidin 3,5-diglucoside 5-O-glucoside-6'''-O-hydroxycinnamoyltransferase, EC 2.3.1.153
   4-Coumaroyl-CoA + Pelargonin <=> CoA + Pelargonidin 3-O-beta-D-glucoside 5-O-(6-coumaroyl-beta-D-glucoside)  (cytosol)
   Genes: 1624__SBML_DOT3SBML_DOT__peg_._1885

2. hydroxycinnamoyl-CoA:anthocyanidin 3,5-diglucoside 5-O-glucoside-6'''-O-hydroxycinnamoyltransferase, EC 2.3.1.153
   Caffeoyl-CoA + Cyanin <=> CoA + Cyanidin 3-glucoside 5-caffeoylglucoside  (cytosol)
   Genes: 1624__SBML_DOT3SBML_DOT__peg_._1885

3. hydroxycinnamoyl-CoA:anthocyanidin 3,5-diglucoside 5-O-glucoside-6'''-O-hydroxycinnamoyltransferase, EC 2.3.1.153
   Caffeoyl-CoA + Delphin <=> CoA + Delphinidin 3-glucoside 5-caffoyl-glucoside  (cytosol)
   Genes: 1624__SBML_DOT3SBML_DOT__peg_._1885

4. hydroxycinnamoyl-CoA:anthocyanidin 3,5-diglucoside 5-O-glucoside-6'''-O-hydroxycinnamoyltransferase, EC 2.3.1.153
   4-Coumaroyl-CoA + Delphin <=> CoA + Delphinidin 3-O-beta-D-glucoside 5-O-(6-coumaroyl-beta-D-glucoside)  (cytosol)
   Genes: 1624__SBML_DOT3SBML_DOT__peg_._1885

5. hydroxycinnamoyl-CoA:anthocyanidin 3,5-diglucoside 5-O-glucoside-6'''-O-hydroxycinnamoyltransferase, EC 2.3.1.153
   Caffeoyl-CoA + Pelargonin <=> CoA + Pelargonidin 3-glucoside 5-caffeoylglucoside  (cytosol)
   Genes: 1624__SBML_DOT3SBML_DOT__peg_._1885

6. hydroxycinnamoyl-CoA:anthocyanidin 3,5-diglucoside 5-O-glucoside-6'''-O-hydroxycinnamoyltransferase, EC 2.3.1.153
   4-Coumaroyl-CoA + Cyanin <=> CoA + Cyanidin 3-O-beta-D-glucoside 5-O-(6-coumaroyl-beta-D-glucoside)  (cytosol)
   Genes: 1624__SBML_DOT3SBML_DOT__peg_._1885